Gut microbiome atlas model msp_1820: Phosphonate and phosphinate metabolism
Organism: Clostridium sp. CL-2 (metagenomic species pangenome msp_1820)
3 reactions.
The model file names no subsystems; reactions are grouped by the subsystem or pathway that their identifiers have in BiGG, VMH, KEGG or MetaCyc, so a group may be only a fragment of its pathway.

1. Phosphoenolpyruvate 2,3-phosphonomutase, EC 5.4.2.9
   Phosphoenolpyruvate -> H+ + 3-Phosphonopyruvate  (cytosol)

2. (2-Aminoethyl)phosphonate:pyruvate aminotransferase, EC 2.6.1.37
   Pyruvate + Ciliatine <-> L-Alanine + Phosphonoacetaldehyde  (cytosol)

3. acetyl-CoA:demethylphosphinothricin N-acetyltransferase, EC 2.3.1.-, 2.3.1.183
   Acetyl-CoA + Demethylphosphinothricin <-> CoA + N-Adpt  (cytosol)